Pathway: Homologous recombination - Blattabacterium sp. (Cryptocercus kyebangensis)
KEGG pathway blck03440
Organism: Blattabacterium sp. (Cryptocercus kyebangensis) (Prokaryotes > Bacteria > Bacteroidota > Blattabacterium)
The steps and any description are KEGG's general ones. This genome's genes are matched to them by orthology.
Class: Genetic Information Processing > Replication and repair

Homologous recombination (HR) is essential for the accurate repair of DNA double-strand breaks (DSBs), potentially lethal lesions. HR takes place in the late S-G2 phase of the cell cycle and involves the generation of a single-stranded region of DNA, followed by strand invasion, formation of a Holliday junction, DNA synthesis using the intact strand as a template, branch migration and resolution. It is investigated that RecA/Rad51 family proteins play a central role. The breast cancer susceptibility protein Brca2 and the RecQ helicase BLM (Bloom syndrome mutated) are tumor suppressors that maintain genome integrity, at least in part, through HR.

Genes
recA (DM815_02980): recombinase RecA [K03553]
DM815_01810: Holliday junction branch migration protein RuvA [K03550]
DM815_02430: Holliday junction branch migration DNA helicase RuvB [K03551; EC 5.6.2.4]
DM815_00675: ATP-dependent DNA helicase RecG [K03655; EC 5.6.2.4]
DM815_01535: DNA polymerase III subunit alpha [K02337; EC 2.7.7.7]
dnaN (DM815_00240): DNA polymerase III subunit beta [K02338; EC 2.7.7.7]
DM815_02925: hypothetical protein [K02343; EC 2.7.7.7]
DM815_02645: 3'-5' exonuclease [K02342; EC 2.7.7.7]
